Pathway: Microbial metabolism in diverse environments - Bacillus kandeliae
KEGG pathway bkn01120
Organism: Bacillus kandeliae (Prokaryotes > Bacteria > Bacilli > Bacillus)
Genes are placed on KEGG's reference pathway by orthology. The organism may not use every step.
Only part of this genome's gene assignments is listed here.
Class: Pathway map

## Pentose phosphate pathway, non-oxidative phase, fructose-6P => ribose-5P (module M00007, complete in this genome)
1) D-Fructose 6-phosphate + D-Glyceraldehyde 3-phosphate <=> D-Erythrose 4-phosphate + D-Xylulose 5-phosphate (R01067, EC 2.2.1.1). Catalysed by transketolase: tkt (WDJ61_07435).
2) D-Erythrose 4-phosphate + D-Fructose 6-phosphate <=> Sedoheptulose 7-phosphate + D-Glyceraldehyde 3-phosphate. Sedoheptulose 7-phosphate + D-Glyceraldehyde 3-phosphate <=> D-Erythrose 4-phosphate + D-Fructose 6-phosphate (R08575, EC 2.2.1.2). Catalysed by transaldolase: fsa (WDJ61_17355).
3) Sedoheptulose 7-phosphate + D-Glyceraldehyde 3-phosphate <=> D-Ribose 5-phosphate + D-Xylulose 5-phosphate (R01641, EC 2.2.1.1). Catalysed by transketolase: tkt.
4) D-Xylulose 5-phosphate <=> D-Ribulose 5-phosphate. D-Ribulose 5-phosphate <=> D-Xylulose 5-phosphate (R01529, EC 5.1.3.1). Catalysed by ribulose-phosphate 3-epimerase: rpe (WDJ61_06600).
5) D-Ribulose 5-phosphate <=> D-Ribose 5-phosphate. D-Ribose 5-phosphate <=> D-Ribulose 5-phosphate (R01056, EC 5.3.1.6). Catalysed by ribose 5-phosphate isomerase B: rpiB (WDJ61_17285).

## Pentose phosphate pathway (Pentose phosphate cycle) (module M00004, partly present)
1) beta-D-Glucose 6-phosphate <=> D-Glucono-1,5-lactone 6-phosphate. beta-D-Glucose 6-phosphate + NADP+ <=> D-Glucono-1,5-lactone 6-phosphate + NADPH + H+ (R02736, EC 1.1.1.363, 1.1.1.49). Catalysed by glucose-6-phosphate 1-dehydrogenase: zwf (WDJ61_11855). Alternatively: beta-D-Glucose 6-phosphate + NAD+ <=> D-Glucono-1,5-lactone 6-phosphate + NADH + H+ (R10907, EC 1.1.1.363). Catalysed by glucose-6-phosphate 1-dehydrogenase: zwf.
2) D-Glucono-1,5-lactone 6-phosphate <=> 6-Phospho-D-gluconate. Reaction R02035.
3) 6-Phospho-D-gluconate <=> D-Ribulose 5-phosphate. 6-Phospho-D-gluconate + NADP+ <=> D-Ribulose 5-phosphate + CO2 + NADPH + H+ (R01528, EC 1.1.1.44). Catalysed by 6-phosphogluconate dehydrogenase: gndA (WDJ61_11865). Alternatively: 6-Phospho-D-gluconate + NAD+ <=> D-Ribulose 5-phosphate + CO2 + NADH + H+ (R10221, EC 1.1.1.343). Catalysed by 6-phosphogluconate dehydrogenase: gndA.
4) D-Ribulose 5-phosphate <=> D-Xylulose 5-phosphate. Reaction R01529 (rpe), as in step 4 of module M00007.
5) From the product of step 3: D-Ribulose 5-phosphate <=> D-Ribose 5-phosphate. Reaction R01056 (rpiB), as in step 5 of module M00007.
6) D-Ribose 5-phosphate + D-Xylulose 5-phosphate <=> Sedoheptulose 7-phosphate + D-Glyceraldehyde 3-phosphate. Reaction R01641 (tkt), as in step 3 of module M00007.
7) Sedoheptulose 7-phosphate + D-Glyceraldehyde 3-phosphate <=> D-Erythrose 4-phosphate + D-Fructose 6-phosphate. Reaction R08575 (fsa), as in step 2 of module M00007.
8) D-Erythrose 4-phosphate + D-Xylulose 5-phosphate <=> D-Fructose 6-phosphate + D-Glyceraldehyde 3-phosphate. Reaction R01067 (tkt), as in step 1 of module M00007.
9) D-Fructose 6-phosphate <=> alpha-D-Glucose 6-phosphate. Reaction R13199.
10) alpha-D-Glucose 6-phosphate <=> beta-D-Glucose 6-phosphate. Reaction R02739.

## Reductive citrate cycle (Arnon-Buchanan cycle) (module M00173, partly present)
1) Acetyl-CoA <=> Pyruvate. Reaction R01196 or R10866.
2) Pyruvate <=> Phosphoenolpyruvate. ATP + Pyruvate + Orthophosphate <=> AMP + Phosphoenolpyruvate + Diphosphate (R00206, EC 2.7.9.1). Catalysed by pyruvate, orthophosphate dikinase: ppdK (WDJ61_08090).
3) Phosphoenolpyruvate <=> Oxaloacetate. Reaction R00345.
Alternative to steps 2-3: Pyruvate <=> Oxaloacetate. ATP + Pyruvate + HCO3- <=> ADP + Orthophosphate + Oxaloacetate (R00344, EC 6.4.1.1). Catalysed by pyruvate carboxylase: pyc (WDJ61_06200).
4) Oxaloacetate <=> (S)-Malate. (S)-Malate + NAD+ <=> Oxaloacetate + NADH + H+ (R00342, EC 1.1.1.37). Catalysed by malate dehydrogenase: mdh (WDJ61_13575).
5) (S)-Malate <=> Fumarate. (S)-Malate <=> Fumarate + H2O (R01082, EC 4.2.1.2). Catalysed by fumarate hydratase, class II: fumC (WDJ61_04650).
6) Fumarate <=> Succinate. Quinone + Succinate <=> Hydroquinone + Fumarate (R02164, EC 1.3.5.1). Catalysed by succinate dehydrogenase flavoprotein subunit: sdhA (WDJ61_13280); succinate dehydrogenase iron-sulfur subunit: sdhB (WDJ61_13275).
7) Succinate <=> Succinyl-CoA. ATP + Succinate + CoA <=> ADP + Orthophosphate + Succinyl-CoA (R00405, EC 6.2.1.5). Catalysed by succinyl-CoA synthetase alpha subunit: sucD (WDJ61_06745); succinyl-CoA synthetase beta subunit: sucC (WDJ61_06740).
8) Succinyl-CoA <=> 2-Oxoglutarate. Reaction R01197.
9) 2-Oxoglutarate <=> Isocitrate. Isocitrate + NADP+ <=> 2-Oxoglutarate + CO2 + NADPH + H+ (R00267, EC 1.1.1.42). Catalysed by isocitrate dehydrogenase: icd (WDJ61_13580).
10) Isocitrate <=> cis-Aconitate. Isocitrate <=> cis-Aconitate + H2O (R01900, EC 4.2.1.3). Catalysed by aconitate hydratase A / 2-methylisocitrate dehydratase: acnA (WDJ61_07610).
11) cis-Aconitate <=> Citrate. Citrate <=> cis-Aconitate + H2O (R01325, EC 4.2.1.3). Catalysed by aconitate hydratase A / 2-methylisocitrate dehydratase: acnA.
12) Citrate <=> (3S)-Citryl-CoA. Reaction R01322.
13) (3S)-Citryl-CoA <=> Oxaloacetate + Acetyl-CoA. Reaction R00354.

## Reductive pentose phosphate cycle (Calvin cycle) (module M00165, partly present)
1) CO2 + D-Ribulose 1,5-bisphosphate <=> 3-Phospho-D-glycerate. Reaction R00024.
2) 3-Phospho-D-glycerate <=> 3-Phospho-D-glyceroyl phosphate. Reaction R01512.
3) 3-Phospho-D-glyceroyl phosphate <=> D-Glyceraldehyde 3-phosphate. D-Glyceraldehyde 3-phosphate + Orthophosphate + NAD+ <=> 3-Phospho-D-glyceroyl phosphate + NADH + H+ (R01061, EC 1.2.1.12, 1.2.1.59). Catalysed by glyceraldehyde 3-phosphate dehydrogenase (phosphorylating): gap (WDJ61_15795); glyceraldehyde-3-phosphate dehydrogenase (NAD(P)+) (phosphorylating): WDJ61_13535. Alternatively: D-Glyceraldehyde 3-phosphate + Orthophosphate + NADP+ <=> 3-Phospho-D-glyceroyl phosphate + NADPH + H+ (R01063, EC 1.2.1.59). Catalysed by glyceraldehyde-3-phosphate dehydrogenase (NAD(P)+) (phosphorylating): WDJ61_13535.
4) D-Glyceraldehyde 3-phosphate <=> Glycerone phosphate (R01015, EC 5.3.1.1). Catalysed by triosephosphate isomerase (TIM): tpiA (WDJ61_15785).
5) D-Glyceraldehyde 3-phosphate + Glycerone phosphate <=> D-Fructose 1,6-bisphosphate. Reaction R01068.
6) D-Fructose 1,6-bisphosphate <=> D-Fructose 6-phosphate. D-Fructose 1,6-bisphosphate + H2O <=> D-Fructose 6-phosphate + Orthophosphate (R00762, EC 3.1.3.11). Catalysed by fructose-1,6-bisphosphatase II: glpX (WDJ61_17345).
7) D-Fructose 6-phosphate + D-Glyceraldehyde 3-phosphate <=> D-Erythrose 4-phosphate + D-Xylulose 5-phosphate. Reaction R01067 (tkt), as in step 1 of module M00007.
8) D-Erythrose 4-phosphate + Glycerone phosphate <=> Sedoheptulose 1,7-bisphosphate. Reaction R01829.
9) From the product of step 7: D-Erythrose 4-phosphate + D-Fructose 6-phosphate <=> Sedoheptulose 7-phosphate + D-Glyceraldehyde 3-phosphate. Reaction R08575 (fsa), as in step 2 of module M00007.
10) From the product of step 8: Sedoheptulose 1,7-bisphosphate <=> Sedoheptulose 7-phosphate. Reaction R01845.
11) Sedoheptulose 7-phosphate + D-Glyceraldehyde 3-phosphate <=> D-Ribose 5-phosphate + D-Xylulose 5-phosphate. Reaction R01641 (tkt), as in step 3 of module M00007.
12) D-Ribose 5-phosphate <=> D-Ribulose 5-phosphate. Reaction R01056 (rpiB), as in step 5 of module M00007.
13) From the product of step 11: D-Xylulose 5-phosphate <=> D-Ribulose 5-phosphate. Reaction R01529 (rpe), as in step 4 of module M00007.
14) D-Ribulose 5-phosphate <=> D-Ribulose 1,5-bisphosphate. Reaction R01523.

## Further reactions
Acetyl-CoA <=> Malonyl-CoA. ATP + Acetyl-CoA + HCO3- <=> ADP + Orthophosphate + Malonyl-CoA (R00742, EC 6.4.1.2). Catalysed by acetyl-CoA carboxylase carboxyl transferase subunit beta: accD (WDJ61_13620); acetyl-CoA carboxylase biotin carboxyl carrier protein: WDJ61_07340.
(S)-Methylmalonyl-CoA <=> (R)-Methylmalonyl-CoA. (R)-Methylmalonyl-CoA <=> (S)-Methylmalonyl-CoA (R02765, EC 5.1.99.1). Catalysed by methylmalonyl-CoA/ethylmalonyl-CoA epimerase: mce (WDJ61_11890).
2-Hydroxy-2,4-pentadienoate <=> 4-Hydroxy-2-oxopentanoate. 2-Hydroxy-2,4-pentadienoate + H2O <=> 4-Hydroxy-2-oxopentanoate (R02601, EC 4.2.1.80). Catalysed by 2-keto-4-pentenoate hydratase: WDJ61_15475.
4-Hydroxy-2-oxopentanoate <=> Pyruvate + Acetaldehyde. Acetaldehyde + Pyruvate <=> 4-Hydroxy-2-oxopentanoate (R00750, EC 4.1.3.39). Catalysed by 4-hydroxy 2-oxovalerate aldolase: dmpG (WDJ61_15465).
Acetoacetyl-CoA <=> (R)-3-Hydroxybutanoyl-CoA. (R)-3-Hydroxybutanoyl-CoA + NADP+ <=> Acetoacetyl-CoA + NADPH + H+ (R01977, EC 1.1.1.36). Catalysed by acetoacetyl-CoA reductase: fabG (WDJ61_13725).
(2S)-Ethylmalonyl-CoA <=> (2R)-Ethylmalonyl-CoA (R09979, EC 5.1.99.1). Catalysed by methylmalonyl-CoA/ethylmalonyl-CoA epimerase: mce.
Oxaloacetate + Acetyl-CoA <=> Citrate. Citrate + CoA <=> Acetyl-CoA + H2O + Oxaloacetate (R00351, EC 2.3.3.5). Catalysed by 2-methylcitrate synthase: citZ (WDJ61_13585).
Isocitrate <=> Oxalosuccinate. Isocitrate + NADP+ <=> Oxalosuccinate + NADPH + H+ (R01899, EC 1.1.1.42). Catalysed by isocitrate dehydrogenase: icd.
Oxalosuccinate <=> 2-Oxoglutarate. Oxalosuccinate <=> 2-Oxoglutarate + CO2 (R00268, EC 1.1.1.42). Catalysed by isocitrate dehydrogenase: icd.
2-Oxoglutarate <=> L-Glutamate. L-Glutamate + NADP+ + H2O <=> 2-Oxoglutarate + Ammonia + NADPH + H+ (R00248, EC 1.4.1.13, 1.4.1.4). Catalysed by glutamate dehydrogenase (NADP+): gdhA (WDJ61_17695); glutamate synthase (NADPH) large chain: gltB (WDJ61_05355).
5-Aminopentanoate <=> 5-Oxopentanoate. 5-Aminopentanoate + 2-Oxoglutarate <=> 5-Oxopentanoate + L-Glutamate (R02274, EC 2.6.1.48). Catalysed by 4-aminobutyrate aminotransferase / (S)-3-amino-2-methylpropionate transaminase / 5-aminovalerate transaminase: gabT (WDJ61_14570).
Glutarate + 2-Oxoglutarate <=> (S)-2-Hydroxyglutarate + Succinate. Glutarate + 2-Oxoglutarate + Oxygen <=> (S)-2-Hydroxyglutarate + Succinate + CO2 (R12216, EC 1.14.11.64). Catalysed by glutarate dioxygenase: glaH (WDJ61_01960).
(S)-2-Hydroxyglutarate <=> 2-Oxoglutarate. (S)-2-Hydroxyglutarate + Quinone <=> 2-Oxoglutarate + Hydroquinone (R12217, EC 1.1.5.13). Catalysed by (S)-2-hydroxyglutarate dehydrogenase: lhgO (WDJ61_01950).
Glycine <=> L-Serine. 5,10-Methylenetetrahydrofolate + Glycine + H2O <=> Tetrahydrofolate + L-Serine (R00945, EC 2.1.2.1). Catalysed by glycine hydroxymethyltransferase: glyA (WDJ61_17275).
L-Serine <=> Hydroxypyruvate. L-Serine + Glyoxylate <=> Hydroxypyruvate + Glycine (R00588, EC 2.6.1.45). Catalysed by alanine-glyoxylate transaminase / serine-glyoxylate transaminase / serine-pyruvate transaminase: WDJ61_08025.
2-Phospho-D-glycerate <=> Phosphoenolpyruvate. 2-Phospho-D-glycerate <=> Phosphoenolpyruvate + H2O (R00658, EC 4.2.1.11). Catalysed by enolase 1/2/3: eno (WDJ61_15775).
10-Formyltetrahydrofolate <=> 5,10-Methenyltetrahydrofolate. 5,10-Methenyltetrahydrofolate + H2O <=> 10-Formyltetrahydrofolate + H+ (R01655, EC 3.5.4.9). Catalysed by methylenetetrahydrofolate dehydrogenase (NADP+) / methenyltetrahydrofolate cyclohydrolase: folD (WDJ61_12025).
5,10-Methenyltetrahydrofolate <=> 5,10-Methylenetetrahydrofolate. 5,10-Methylenetetrahydrofolate + NADP+ <=> 5,10-Methenyltetrahydrofolate + NADPH (R01220, EC 1.5.1.5). Catalysed by methylenetetrahydrofolate dehydrogenase (NADP+) / methenyltetrahydrofolate cyclohydrolase: folD.
(2R)-3-Sulfolactate <=> 3-Sulfopyruvate. (2R)-3-Sulfolactate + NAD+ <=> 3-Sulfopyruvate + NADH + H+ (R07136, EC 1.1.1.37). Catalysed by malate dehydrogenase: mdh.
L-Aspartate <=> 4-Phospho-L-aspartate. ATP + L-Aspartate <=> ADP + 4-Phospho-L-aspartate (R00480, EC 2.7.2.4). Catalysed by aspartate kinase: dapG (WDJ61_07090).
4-Phospho-L-aspartate <=> L-Aspartate 4-semialdehyde. L-Aspartate 4-semialdehyde + Orthophosphate + NADP+ <=> 4-Phospho-L-aspartate + NADPH + H+ (R02291, EC 1.2.1.11). Catalysed by aspartate-semialdehyde dehydrogenase: asd (WDJ61_07085).
D-Fructose 6-phosphate <=> D-Fructose 1,6-bisphosphate. ATP + D-Fructose 6-phosphate <=> ADP + D-Fructose 1,6-bisphosphate (R00756, EC 2.7.1.11). Catalysed by 6-phosphofructokinase 1: pfkA (WDJ61_13610).
Oxaloacetate <=> Phosphoenolpyruvate. ATP + Oxaloacetate <=> ADP + Phosphoenolpyruvate + CO2 (R00341, EC 4.1.1.49). Catalysed by phosphoenolpyruvate carboxykinase (ATP): pckA (WDJ61_14080).
Sulfate <=> Adenylyl sulfate. ATP + Sulfate <=> Diphosphate + Adenylyl sulfate (R00529, EC 2.7.7.4). Catalysed by sulfate adenylyltransferase: sat (WDJ61_08730).
Adenylyl sulfate <=> 3'-Phosphoadenylyl sulfate. ATP + Adenylyl sulfate <=> ADP + 3'-Phosphoadenylyl sulfate (R00509, EC 2.7.1.25). Catalysed by adenylylsulfate kinase: cysC (WDJ61_08725).
(Z)-But-2-ene-1,2,3-tricarboxylate <=> (2S,3R)-3-Hydroxybutane-1,2,3-tricarboxylate. (2S,3R)-3-Hydroxybutane-1,2,3-tricarboxylate <=> (Z)-But-2-ene-1,2,3-tricarboxylate + H2O (R04425, EC 4.2.1.99). Catalysed by aconitate hydratase A / 2-methylisocitrate dehydratase: acnA.
Acetaldehyde <=> Acetate. Acetaldehyde + NADP+ + H2O <=> Acetate + NADPH + H+ (R00711, EC 1.2.1.-). Catalysed by aldehyde dehydrogenase: adh (WDJ61_09510).
(S)-Malate <=> Glyoxylate. (S)-Malate + CoA <=> Acetyl-CoA + H2O + Glyoxylate (R00472, EC 2.3.3.9). Catalysed by malate synthase: aceB (WDJ61_02755).
Pyruvate <=> Phosphoenolpyruvate. ATP + Pyruvate <=> ADP + Phosphoenolpyruvate (R00200, EC 2.7.1.40). Catalysed by pyruvate kinase: pyk (WDJ61_13605).
Pyruvate <=> Acetyl-CoA. Pyruvate + CoA + NAD+ <=> Acetyl-CoA + CO2 + NADH + H+ (R00209, EC 1.2.1.104). Catalysed by pyruvate dehydrogenase E1 component subunit alpha: pdhA (WDJ61_06085); dihydrolipoyl dehydrogenase: lpdA (WDJ61_06100), lpdA (WDJ61_11955).
L-Glutamate <=> L-Glutamine. 2 L-Glutamate + NADP+ <=> L-Glutamine + 2-Oxoglutarate + NADPH + H+ (R00114, EC 1.4.1.13). Catalysed by glutamate synthase (NADPH) large chain: gltB.
2-Oxoglutarate <=> Succinyl-CoA. 2-Oxoglutarate + CoA + NAD+ <=> Succinyl-CoA + CO2 + NADH + H+ (R08549, EC 1.2.1.105). Catalysed by dihydrolipoyl dehydrogenase: lpdA; 2-oxoglutarate dehydrogenase E2 component (dihydrolipoamide succinyltransferase): odhB (WDJ61_09090).
4-Aminobutanoate <=> Succinate semialdehyde. 4-Aminobutanoate + 2-Oxoglutarate <=> Succinate semialdehyde + L-Glutamate (R01648, EC 2.6.1.19). Catalysed by 4-aminobutyrate aminotransferase / (S)-3-amino-2-methylpropionate transaminase / 5-aminovalerate transaminase: gabT.
L-Glutamyl-tRNA(Glu) <=> (S)-4-Amino-5-oxopentanoate. L-Glutamyl-tRNA(Glu) + NADPH + H+ <=> (S)-4-Amino-5-oxopentanoate + tRNA(Glu) + NADP+ (R04109, EC 1.2.1.70). Catalysed by glutamyl-tRNA reductase: hemA (WDJ61_13175).
5-Aminolevulinate <=> Porphobilinogen. 2 5-Aminolevulinate <=> Porphobilinogen + 2 H2O (R00036, EC 4.2.1.24). Catalysed by porphobilinogen synthase: hemB (WDJ61_13155).
Porphobilinogen <=> Hydroxymethylbilane. 4 Porphobilinogen + H2O <=> Hydroxymethylbilane + 4 Ammonia (R00084, EC 2.5.1.61). Catalysed by hydroxymethylbilane synthase: hemC (WDJ61_13165).
Uroporphyrinogen III <=> Precorrin 2. 2 S-Adenosyl-L-methionine + Uroporphyrinogen III <=> 2 S-Adenosyl-L-homocysteine + Precorrin 2 (R03194, EC 2.1.1.107). Catalysed by uroporphyrin-III C-methyltransferase: cobA (WDJ61_08710), cobA (WDJ61_09325).
Isocitrate <=> Glyoxylate. Isocitrate <=> Succinate + Glyoxylate (R00479, EC 4.1.3.1). Catalysed by isocitrate/methylisocitrate lyase: aceA (WDJ61_02760).
Glycerone phosphate <=> Methylglyoxal. Glycerone phosphate <=> Methylglyoxal + Orthophosphate (R01016, EC 4.2.3.3). Catalysed by methylglyoxal synthase: mgsA (WDJ61_11010).
D-Lysine <=> 6-Amino-2-oxohexanoate. D-Lysine + 2-Oxo acid <=> 6-Amino-2-oxohexanoate + D-Amino acid (R02851, EC 2.6.1.21). Catalysed by D-alanine transaminase: dat (WDJ61_17735).
L-Serine <=> O-Acetyl-L-serine. L-Serine + Acetyl-CoA <=> O-Acetyl-L-serine + CoA (R00586, EC 2.3.1.30). Catalysed by serine O-acetyltransferase: cysE (WDJ61_00570).
Hydrogen sulfide + O-Acetyl-L-serine <=> Acetate + L-Cysteine. O-Acetyl-L-serine + Hydrogen sulfide <=> L-Cysteine + Acetate (R00897, EC 2.5.1.47). Catalysed by cysteine synthase: cysK (WDJ61_00415), cysK (WDJ61_13960).
L-Serine <=> 5,10-Methylenetetrahydromethanopterin. L-Serine + 5,6,7,8-Tetrahydromethanopterin <=> 5,10-Methylenetetrahydromethanopterin + Glycine + H2O (R09099, EC 2.1.2.1). Catalysed by glycine hydroxymethyltransferase: glyA.
2-Phospho-D-glycerate <=> 3-Phospho-D-glycerate (R01518, EC 5.4.2.12). Catalysed by 2,3-bisphosphoglycerate-independent phosphoglycerate mutase: gpmI (WDJ61_15780).
Formate <=> CO2. Formate + NAD+ <=> H+ + CO2 + NADH (R00519, EC 1.17.1.9). Catalysed by formate dehydrogenase major subunit: fdhF (WDJ61_08365).
Methylamine <=> Formaldehyde. Methylamine + H2O + 2 Amicyanin <=> Formaldehyde + Ammonia + 2 Reduced amicyanin + 2 H+ (R00606, EC 1.4.9.1). Catalysed by quinohemoprotein amine dehydrogenase: peaA (WDJ61_07915).
L-Aspartate 4-semialdehyde <=> (2S,4S)-4-Hydroxy-2,3,4,5-tetrahydrodipicolinate. L-Aspartate 4-semialdehyde + Pyruvate <=> (2S,4S)-4-Hydroxy-2,3,4,5-tetrahydrodipicolinate + H2O (R10147, EC 4.3.3.7). Catalysed by 4-hydroxy-tetrahydrodipicolinate synthase: dapA (WDJ61_07095).
Ammonia <=> L-Glutamine. ATP + L-Glutamate + Ammonia <=> ADP + Orthophosphate + L-Glutamine (R00253, EC 6.3.1.2). Catalysed by glutamine synthetase: glnA (WDJ61_05365), glnA (WDJ61_07385).
Thiosulfate <=> Sulfite. Thiosulfate + Cyanide ion <=> Sulfite + Thiocyanate (R01931, EC 2.8.1.1). Catalysed by thiosulfate/3-mercaptopyruvate sulfurtransferase: WDJ61_10765.
D-Glucose 1-phosphate <=> UDP-glucose. UTP + D-Glucose 1-phosphate <=> Diphosphate + UDP-glucose (R00289, EC 2.7.7.9). Catalysed by UTP--glucose-1-phosphate uridylyltransferase: galU (WDJ61_02115).
Ethanol <=> Acetaldehyde. Ethanol + NAD+ <=> Acetaldehyde + NADH + H+ (R00754, EC 1.1.1.1). Catalysed by alcohol dehydrogenase, propanol-preferring: adhP (WDJ61_09515).
L-Homoserine <=> O-Phospho-L-homoserine. ATP + L-Homoserine <=> ADP + O-Phospho-L-homoserine (R01771, EC 2.7.1.39). Catalysed by homoserine kinase: thrB (WDJ61_09160).
O-Phospho-L-homoserine <=> L-Threonine. O-Phospho-L-homoserine + H2O <=> L-Threonine + Orthophosphate (R01466, EC 4.2.3.1). Catalysed by threonine synthase: thrC (WDJ61_09165).
L-Homoserine <=> O-Succinyl-L-homoserine. Succinyl-CoA + L-Homoserine <=> CoA + O-Succinyl-L-homoserine (R01777, EC 2.3.1.46). Catalysed by homoserine O-succinyltransferase/O-acetyltransferase: metA (WDJ61_03700).
(S)-Lactate <=> Pyruvate. (S)-Lactate + NAD+ <=> Pyruvate + NADH + H+ (R00703, EC 1.1.1.27). Catalysed by L-lactate dehydrogenase: WDJ61_18100.
N-Succinyl-LL-2,6-diaminoheptanedioate <=> LL-2,6-Diaminoheptanedioate. N-Succinyl-LL-2,6-diaminoheptanedioate + H2O <=> Succinate + LL-2,6-Diaminoheptanedioate (R02734, EC 3.5.1.18). Catalysed by succinyl-diaminopimelate desuccinylase: pepV (WDJ61_13965).
LL-2,6-Diaminoheptanedioate <=> meso-2,6-Diaminoheptanedioate (R02735, EC 5.1.1.7). Catalysed by diaminopimelate epimerase: dapF (WDJ61_09535).
meso-2,6-Diaminoheptanedioate <=> L-Lysine. meso-2,6-Diaminoheptanedioate <=> L-Lysine + CO2 (R00451, EC 4.1.1.20). Catalysed by diaminopimelate decarboxylase: lysA (WDJ61_11720).
D-Allose 6-phosphate <=> D-Allulose 6-phosphate (R09030, EC 5.3.1.6). Catalysed by ribose 5-phosphate isomerase B: rpiB.
O-Phospho-L-serine <=> 3-Phosphonooxypyruvate. O-Phospho-L-serine + 2-Oxoglutarate <=> 3-Phosphonooxypyruvate + L-Glutamate (R04173, EC 2.6.1.52). Catalysed by phosphoserine aminotransferase: serC (WDJ61_16610).
2,3,4,5-Tetrahydrodipicolinate <=> (2S,4S)-4-Hydroxy-2,3,4,5-tetrahydrodipicolinate. 2,3,4,5-Tetrahydrodipicolinate + NAD+ + H2O <=> (2S,4S)-4-Hydroxy-2,3,4,5-tetrahydrodipicolinate + NADH + H+ (R04198, EC 1.17.1.8). Catalysed by 4-hydroxy-tetrahydrodipicolinate reductase: dapB (WDJ61_11015).
2,3,4,5-Tetrahydrodipicolinate <=> (2S,4S)-4-Hydroxy-2,3,4,5-tetrahydrodipicolinate. 2,3,4,5-Tetrahydrodipicolinate + NADP+ + H2O <=> (2S,4S)-4-Hydroxy-2,3,4,5-tetrahydrodipicolinate + NADPH + H+ (R04199, EC 1.17.1.8). Catalysed by 4-hydroxy-tetrahydrodipicolinate reductase: dapB.
trans-3-Chloro-2-propene-1-ol <=> trans-3-Chloroallyl aldehyde. trans-3-Chloro-2-propene-1-ol + NAD+ <=> trans-3-Chloroallyl aldehyde + NADH + H+ (R05233, EC 1.1.1.1). Catalysed by alcohol dehydrogenase, propanol-preferring: adhP.
cis-3-Chloro-2-propene-1-ol <=> cis-3-Chloroallyl aldehyde. cis-3-Chloro-2-propene-1-ol + NAD+ <=> cis-3-Chloroallyl aldehyde + NADH + H+ (R05234, EC 1.1.1.1). Catalysed by alcohol dehydrogenase, propanol-preferring: adhP.
1-Hydroxymethylnaphthalene <=> 1-Naphthaldehyde. 1-Hydroxymethylnaphthalene + NAD+ <=> 1-Naphthaldehyde + NADH + H+ (R06917, EC 1.1.1.1). Catalysed by alcohol dehydrogenase, propanol-preferring: adhP.
(2-Naphthyl)methanol <=> 2-Naphthaldehyde. (2-Naphthyl)methanol + NAD+ <=> 2-Naphthaldehyde + NADH + H+ (R06927, EC 1.1.1.1). Catalysed by alcohol dehydrogenase, propanol-preferring: adhP.

## Modules complete in this genome
Pentose phosphate pathway, non-oxidative phase, fructose-6P => ribose-5P (M00007)
